Glycerophospholipid metabolism in Staphylococcus aureus M1311 (part 1 of 2)
Subsystem of AGORA2 Staphylococcus aureus M1311, a genome-scale metabolic model of Staphylococcus aureus M1311, version 2.01. It holds 161 reactions and 23 genes.

- 14-methyl-hexa-decanoyl-ACP + CoA <-> acyl carrier protein + fa12coa,Anteiso-C17:0 CoA Anteisoheptadecanoyl-CoA in the cytosol. 14-methyl-hexa-decanoyl-ACP[acyl-carrier-protein] transferase (EC 2.3.1.180), encoded by U7O_RS14140.
- 2-methylbutanoyl-CoA(4-) + acyl carrier protein <-> 2-methylbutanoyl-ACP,2-methylbutyryl-ACP + CoA in the cytosol. 2-methylbutanoyl-CoA[acyl-carrier-protein] transferase (EC 2.3.1.180), encoded by U7O_RS14140.
- 12-methyl-tetra-decanoyl-ACP + CoA <-> acyl carrier protein + fa4coa,Anteiso-C15:0 CoA Anteisopentadecanoyl-CoA in the cytosol. 12-methyl-tetra-decanoyl-ACP[acyl-carrier-protein] transferase (EC 2.3.1.180), encoded by U7O_RS14140.
- acyl carrier protein + isobutyryl-CoA(4-) <-> 2-methylpropionyl-ACP,isobutyryl-ACP + CoA in the cytosol. 2-methylpropionyl-CoA[acyl-carrier-protein] transferase (EC 2.3.1.180), encoded by U7O_RS14140.
- 14-methyl-pentadecanoyl-ACP + CoA <-> acyl carrier protein + fa6coa,Iso-C16:0 CoA Isohexadecanoyl-CoA in the cytosol. 14-methyl-pentadecanoyl-ACP[acyl-carrier-protein] transferase (EC 2.3.1.180), encoded by U7O_RS14140.
- 15-methyl-hexa-decanoyl-ACP + CoA <-> acyl carrier protein + fa11coa, Iso-C17:0 CoA Isoheptadecanoyl-CoA in the cytosol. 15-methyl-hexa-decanoyl-ACP[acyl-carrier-protein] transferase (EC 2.3.1.180), encoded by U7O_RS14140.
- 13-methyl-tetra-decanoyl-ACP + CoA <-> acyl carrier protein + fa3coa,Iso-C15:0 CoA Isopentadecanoyl-CoA in the cytosol. 13-methyl-tetra-decanoyl-ACP[acyl-carrier-protein] transferase (EC 2.3.1.180), encoded by U7O_RS14140.
- 12-methyl-tridecanoyl-ACP + CoA <-> acyl carrier protein + fa1coa,Iso-C14:0 CoA Isotetradecanoyl-CoA in the cytosol. 12-methyl-tridecanoyl-ACP[acyl-carrier-protein] transferase (EC 2.3.1.180), encoded by U7O_RS14140.
- acyl carrier protein + Isovaleryl-CoA <-> 3-methylbutanoyl-ACP,isovaleryl-ACP + CoA in the cytosol. 3-methylbutanoyl-CoA[acyl-carrier-protein] transferase (EC 2.3.1.180), encoded by U7O_RS14140.
- CoA + Palmitoyl-ACP (n-C16:0ACP) <-> acyl carrier protein + Palmitoyl-CoA (n-C16:0CoA) in the cytosol. hexadecanoyl-ACP[acyl-carrier-protein] transferase (EC 2.3.1.180), encoded by U7O_RS14140.
- CoA + Octadecanoyl-ACP (n-C18:0ACP) <-> acyl carrier protein + Stearoyl-CoA (n-C18:0CoA) in the cytosol. stearyl-ACP[acyl-carrier-protein] transferase (EC 2.3.1.180), encoded by U7O_RS14140.
- CoA + Myristoyl-ACP (n-C14:0ACP) <-> acyl carrier protein + Tetradecanoyl-CoA (n-C14:0CoA) in the cytosol. tetradecanoyl-ACP[acyl-carrier-protein] transferase (EC 2.3.1.180), encoded by U7O_RS14140.
- 1-tetradecanoyl-sn-glycerol 3-phosphate + Tetradecanoyl-CoA (n-C14:0CoA) -> CoA + 1,2-ditetradecanoyl-sn-glycerol 3-phosphate in the cytosol. myristoyl-1-acylglycerol-3-phosphate O-acyltransferase (EC 2.3.1.51), encoded by U7O_RS11720.
- CTP + H+ + 1,2-ditetradecanoyl-sn-glycerol 3-phosphate -> CDP-1,2-ditetradecanoylglycerol + Diphosphate in the cytosol. CDP-diacylglycerol synthetase (n-C14:0) (EC 2.7.7.41), encoded by U7O_RS13990.
- CDP-1,2-ditetradecanoylglycerol + Glycerol 3-phosphate -> CMP + H+ + Phosphatidylglycerophosphate (ditetradecanoyl, n-C14:0) in the cytosol. Phosphatidylglycerol synthase (n-C14:0) (EC 2.7.8.5), encoded by U7O_RS13880.
- 1-octadecanoyl-sn-glycerol 3-phosphate + Stearoyl-CoA (n-C18:0CoA) -> CoA + 1,2-dioctadecanoyl-sn-glycerol 3-phosphate in the cytosol. stearoyl-1-acylglycerol-3-phosphate O-acyltransferase (EC 2.3.1.51), encoded by U7O_RS11720.
- CTP + H+ + 1,2-dioctadecanoyl-sn-glycerol 3-phosphate -> CDP-1,2-dioctadecanoylglycerol + Diphosphate in the cytosol. CDP-diacylglycerol synthetase (n-C18:0) (EC 2.7.7.41), encoded by U7O_RS13990.
- CDP-1,2-dioctadecanoylglycerol + Glycerol 3-phosphate -> CMP + H+ + Phosphatidylglycerophosphate (dioctadecanoyl, n-C18:0) in the cytosol. Phosphatidylglycerol synthase (n-C18:0) (EC 2.7.8.5), encoded by U7O_RS13880.
- H2O + Phosphatidylglycerophosphate (dioctadecanoyl, n-C18:0) -> Phosphatidylglycerol (dioctadecanoyl, n-C18:0) + phosphate in the cytosol. phosphatidylglycerol phosphate phosphatase (n-C18:0) (EC 3.1.3.27), no gene assigned.
- 2 Phosphatidylglycerol (dioctadecanoyl, n-C18:0) <-> cardiolipin (tetraoctadecanoyl, n-C18:0) + Glycerol in the cytosol. stearoyl-cardiolipin synthase (EC 2.7.8.-), encoded by U7O_RS09615 or U7O_RS13625.
- 2 Phosphatidylglycerol (ditetradecanoyl, n-C14:0) <-> cardiolipin (tetratetradecanoyl, n-C14:0) + Glycerol in the cytosol. myristoyl-cardiolipin synthase (EC 2.7.8.-), encoded by U7O_RS13625 or U7O_RS09615.
- 2 Phosphatidylglycerol (dihexadecanoyl, n-C16:0) <-> cardiolipin (tetrahexadecanoyl, n-C16:0) + Glycerol in the cytosol. palmitoyl-cardiolipin synthase (EC 2.7.8.-), encoded by U7O_RS13625 or U7O_RS09615.
- 2 Phosphatidylglycerol (12-methyl-tetradecanoyl, anteiso-C15) <-> cardiolipin (12-methyl-tetradecanoyl, anteiso-C15) + Glycerol in the cytosol. anteisopentadecanoyl-cardiolipin synthase (EC 2.7.8.-), encoded by U7O_RS09615 or U7O_RS13625.
- 2 Phosphatidylglycerol (14-methyl-hexadecanoyl, anteiso-C17) <-> cardiolipin (14-methyl-hexadecanoyl, anteiso-C17) + Glycerol in the cytosol. anteisoheptadecanoyl-cardiolipin synthase (EC 2.7.8.-), encoded by U7O_RS13625 or U7O_RS09615.
- 2 Phosphatidylglycerol (12-methyltridecanoyl, iso-C14) <-> cardiolipin (12-methyl-tridecanoyl, iso-C14) + Glycerol in the cytosol. isotetradecanoyl-cardiolipin synthase (EC 2.7.8.-), encoded by U7O_RS09615 or U7O_RS13625.
- 2 Phosphatidylglycerol (13-methyltetradecanoyl, iso-C15) <-> cardiolipin (13-methyl-tetradecanoyl, iso-C15) + Glycerol in the cytosol. isopentadecanoyl-cardiolipin synthase (EC 2.7.8.-), encoded by U7O_RS09615 or U7O_RS13625.
- 2 Phosphatidylglycerol (14-methylpentadecanoyl, iso-C16) <-> cardiolipin (14-methyl-pentadecanoyl, iso-C16) + Glycerol in the cytosol. isohexadecanoyl-cardiolipin synthase (EC 2.7.8.-), encoded by U7O_RS09615 or U7O_RS13625.
- 2 Phosphatidylglycerol (15-methyl-hexadecanoyl, iso-C17) <-> cardiolipin (15-methyl-hexadecanoyl, iso-C17) + Glycerol in the cytosol. isoheptadecanoyl-cardiolipin synthase (EC 2.7.8.-), encoded by U7O_RS13625 or U7O_RS09615.
- ATP + Glycerol -> ADP + Glycerol 3-phosphate + H+ in the cytosol. Glycerol Kinase (EC 2.7.1.30), encoded by U7O_RS13800.
- Dodecanoyl-ACP (n-C12:0ACP) + Glycerol 3-phosphate -> 1-acyl-sn-glycerol 3-phosphate(2-) + acyl carrier protein in the cytosol. glycerol-3-phosphate acyltransferase (C12:0) (EC 2.3.1.15), encoded by U7O_RS14145 and U7O_RS13455.
- 1-acyl-sn-glycerol 3-phosphate(2-) + Dodecanoyl-ACP (n-C12:0ACP) -> acyl carrier protein + 1,2-didodecanoyl-sn-glycerol 3-phosphate in the cytosol. 1-tetradecanoyl-sn-glycerol 3-phosphate O-acyltransferase (n-C12:0) (EC 2.3.1.51), encoded by U7O_RS11720.
- CTP + H+ + 1,2-didodecanoyl-sn-glycerol 3-phosphate -> CDP-1,2-didodecanoylglycerol + Diphosphate in the cytosol. CDP-diacylglycerol synthetase (n-C12:0) (EC 2.7.7.41), encoded by U7O_RS13990.
- CDP-1,2-didodecanoylglycerol + Glycerol 3-phosphate -> CMP + H+ + Phosphatidylglycerophosphate (didodecanoyl, n-C12:0) in the cytosol. Phosphatidylglycerol synthase (n-C12:0) (EC 2.7.8.5), encoded by U7O_RS13880.
- 1-acyl-sn-glycerol 3-phosphate(2-) + H2O -> laurate + Glycerol 3-phosphate + H+ in the cytosol. Lysophospholipase L1 (2-acylglycerophosphotidate, n-C12:0) (EC 3.1.1.5), encoded by U7O_RS13790 or U7O_RS11540.
- Glycerol 3-phosphate + Myristoyl-ACP (n-C14:0ACP) -> 1-tetradecanoyl-sn-glycerol 3-phosphate + acyl carrier protein in the cytosol. glycerol-3-phosphate acyltransferase (C14:0) (EC 2.3.1.15), encoded by U7O_RS14145 and U7O_RS13455.
- 1-tetradecanoyl-sn-glycerol 3-phosphate + Myristoyl-ACP (n-C14:0ACP) -> acyl carrier protein + 1,2-ditetradecanoyl-sn-glycerol 3-phosphate in the cytosol. 1-tetradecanoyl-sn-glycerol 3-phosphate O-acyltransferase (n-C14:0) (EC 2.3.1.51), encoded by U7O_RS11720.
- 1-tetradecanoyl-sn-glycerol 3-phosphate + H2O -> Glycerol 3-phosphate + H+ + tetradecanoate (n-C14:0) in the cytosol. Lysophospholipase L1 (2-acylglycerophosphotidate, n-C14:0) (EC 3.1.1.5), encoded by U7O_RS13790 or U7O_RS11540.
- Glycerol 3-phosphate + cis-tetradec-7-enoyl-[acyl-carrier protein] (n-C14:1) -> 1-tetradec-7-enoyl-sn-glycerol 3-phosphate + acyl carrier protein in the cytosol. glycerol-3-phosphate acyltransferase (C14:1) (EC 2.3.1.15), encoded by U7O_RS13455 and U7O_RS14145.
- 1-tetradec-7-enoyl-sn-glycerol 3-phosphate + cis-tetradec-7-enoyl-[acyl-carrier protein] (n-C14:1) -> acyl carrier protein + 1,2-ditetradec-7-enoyl-sn-glycerol 3-phosphate in the cytosol. 1-tetradec-7-enoyl-sn-glycerol 3-phosphate O-acyltransferase (n-C14:1) (EC 2.3.1.51), encoded by U7O_RS11720.
- CTP + H+ + 1,2-ditetradec-7-enoyl-sn-glycerol 3-phosphate -> CDP-1,2-ditetradec-7-enoylglycerol + Diphosphate in the cytosol. CDP-diacylglycerol synthetase (n-C14:1) (EC 2.7.7.41), encoded by U7O_RS13990.
- CDP-1,2-ditetradec-7-enoylglycerol + Glycerol 3-phosphate -> CMP + H+ + Phosphatidylglycerophosphate (ditetradec-7-enoyl, n-C14:1) in the cytosol. Phosphatidylglycerol synthase (n-C14:1) (EC 2.7.8.5), encoded by U7O_RS13880.
- 1-tetradec-7-enoyl-sn-glycerol 3-phosphate + H2O -> Glycerol 3-phosphate + H+ + tetradecenoate (n-C14:1) in the cytosol. Lysophospholipase L1 (2-acylglycerophosphotidate, n-C14:1) (EC 3.1.1.5), encoded by U7O_RS13790 or U7O_RS11540.
- Glycerol 3-phosphate + Palmitoyl-ACP (n-C16:0ACP) -> 1-hexadecanoyl-sn-glycerol 3-phosphate + acyl carrier protein in the cytosol. glycerol-3-phosphate acyltransferase (C16:0) (EC 2.3.1.15), encoded by U7O_RS14145 and U7O_RS13455.
- 1-hexadecanoyl-sn-glycerol 3-phosphate + Palmitoyl-CoA (n-C16:0CoA) -> CoA + 1,2-dihexadecanoyl-sn-glycerol 3-phosphate in the cytosol. palmitoyl-1-acylglycerol-3-phosphate O-acyltransferase (EC 2.3.1.51), encoded by U7O_RS11720.
- CTP + H+ + 1,2-dihexadecanoyl-sn-glycerol 3-phosphate -> CDP-1,2-dihexadecanoylglycerol + Diphosphate in the cytosol. CDP-diacylglycerol synthetase (n-C16:0) (EC 2.7.7.41), encoded by U7O_RS13990.
- CDP-1,2-dihexadecanoylglycerol + Glycerol 3-phosphate -> CMP + H+ + Phosphatidylglycerophosphate (dihexadecanoyl, n-C16:0) in the cytosol. Phosphatidylglycerol synthase (n-C16:0) (EC 2.7.8.5), encoded by U7O_RS13880.
- 1-hexadecanoyl-sn-glycerol 3-phosphate + Palmitoyl-ACP (n-C16:0ACP) -> acyl carrier protein + 1,2-dihexadecanoyl-sn-glycerol 3-phosphate in the cytosol. 1-hexadecanoyl-sn-glycerol 3-phosphate O-acyltransferase (n-C16:0) (EC 2.3.1.51), encoded by U7O_RS11720.
- 1-hexadecanoyl-sn-glycerol 3-phosphate + H2O -> Glycerol 3-phosphate + H+ + Hexadecanoate (n-C16:0) in the cytosol. Lysophospholipase L1 (2-acylglycerophosphotidate, n-C16:0) (EC 3.1.1.5), encoded by U7O_RS11540 or U7O_RS13790.
- Glycerol 3-phosphate + cis-hexadec-9-enoyl-[acyl-carrier protein] (n-C16:1) -> 1-hexadec-9-enoyl-sn-glycerol 3-phosphate + acyl carrier protein in the cytosol. glycerol-3-phosphate acyltransferase (C16:1) (EC 2.3.1.15), encoded by U7O_RS13455 and U7O_RS14145.
- 1-hexadec-9-enoyl-sn-glycerol 3-phosphate + cis-hexadec-9-enoyl-[acyl-carrier protein] (n-C16:1) -> acyl carrier protein + 1,2-dihexadec-9-enoyl-sn-glycerol 3-phosphate in the cytosol. 1-hexadec-7-enoyl-sn-glycerol 3-phosphate O-acyltransferase (n-C16:1) (EC 2.3.1.51), encoded by U7O_RS11720.
- CTP + H+ + 1,2-dihexadec-9-enoyl-sn-glycerol 3-phosphate -> CDP-1,2-dihexadec-9-enoylglycerol + Diphosphate in the cytosol. CDP-diacylglycerol synthetase (n-C16:1) (EC 2.7.7.41), encoded by U7O_RS13990.
- CDP-1,2-dihexadec-9-enoylglycerol + Glycerol 3-phosphate -> CMP + H+ + Phosphatidylglycerophosphate (dihexadec-9-enoyl, n-C16:1) in the cytosol. Phosphatidylglycerol synthase (n-C16:1) (EC 2.7.8.5), encoded by U7O_RS13880.
- 1-hexadec-9-enoyl-sn-glycerol 3-phosphate + H2O -> Glycerol 3-phosphate + H+ + Hexadecenoate (n-C16:1) in the cytosol. Lysophospholipase L1 (2-acylglycerophosphotidate, n-C16:1) (EC 3.1.1.5), encoded by U7O_RS13790 or U7O_RS11540.
- Glycerol 3-phosphate + Octadecanoyl-ACP (n-C18:0ACP) -> 1-octadecanoyl-sn-glycerol 3-phosphate + acyl carrier protein in the cytosol. glycerol-3-phosphate acyltransferase (C18:0) (EC 2.3.1.15), encoded by U7O_RS13455 and U7O_RS14145.
- 1-octadecanoyl-sn-glycerol 3-phosphate + Octadecanoyl-ACP (n-C18:0ACP) -> acyl carrier protein + 1,2-dioctadecanoyl-sn-glycerol 3-phosphate in the cytosol. 1-octadecanoyl-sn-glycerol 3-phosphate O-acyltransferase (n-C18:0) (EC 2.3.1.51), encoded by U7O_RS11720.
- H2O + 1,2-dioctadecanoyl-sn-glycerol 3-phosphate -> 1,2-Diacyl-sn-glycerol (dioctadecanoyl, n-C18:0) + phosphate in the cytosol. Phosphatidate phosphatase (n-C18:0) (EC 3.1.3.4), no gene assigned.
- 1,2-Diacyl-sn-glycerol (dioctadecanoyl, n-C18:0) + ATP -> ADP + H+ + 1,2-dioctadecanoyl-sn-glycerol 3-phosphate in the cytosol. diacylglycerol kinase (n-C18:0) (EC 2.7.1.107), encoded by U7O_RS12440.
- 1-octadecanoyl-sn-glycerol 3-phosphate + H2O -> Glycerol 3-phosphate + H+ + octadecanoate (n-C18:0) in the cytosol. Lysophospholipase L1 (2-acylglycerophosphotidate, n-C18:0) (EC 3.1.1.5), encoded by U7O_RS13790 or U7O_RS11540.
- Glycerol 3-phosphate + cis-octadec-11-enoyl-[acyl-carrier protein] (n-C18:1) -> 1-octadec-11-enoyl-sn-glycerol 3-phosphate + acyl carrier protein in the cytosol. glycerol-3-phosphate acyltransferase (C18:1) (EC 2.3.1.15), encoded by U7O_RS13455 and U7O_RS14145.
- 1-octadec-11-enoyl-sn-glycerol 3-phosphate + cis-octadec-11-enoyl-[acyl-carrier protein] (n-C18:1) -> acyl carrier protein + 1,2-dioctadec-11-enoyl-sn-glycerol 3-phosphate in the cytosol. 1-octadec-7-enoyl-sn-glycerol 3-phosphate O-acyltransferase (n-C18:1) (EC 2.3.1.51), encoded by U7O_RS11720.
- CTP + H+ + 1,2-dioctadec-11-enoyl-sn-glycerol 3-phosphate -> CDP-1,2-dioctadec-11-enoylglycerol + Diphosphate in the cytosol. CDP-diacylglycerol synthetase (n-C18:1) (EC 2.7.7.41), encoded by U7O_RS13990.
- CDP-1,2-dioctadec-11-enoylglycerol + Glycerol 3-phosphate -> CMP + H+ + Phosphatidylglycerophosphate (dioctadec-11-enoyl, n-C18:1) in the cytosol. Phosphatidylglycerol synthase (n-C18:1) (EC 2.7.8.5), encoded by U7O_RS13880.
- 1-octadec-11-enoyl-sn-glycerol 3-phosphate + H2O -> Glycerol 3-phosphate + H+ + octadecenoate (n-C18:1) in the cytosol. Lysophospholipase L1 (2-acylglycerophosphotidate, n-C18:1) (EC 3.1.1.5), encoded by U7O_RS11540 or U7O_RS13790.
- fa4coa,Anteiso-C15:0 CoA Anteisopentadecanoyl-CoA + Glycerol 3-phosphate + H+ -> 1-anteisopentadecanoyl-sn-glycerol 3-phosphate (12-methyl-tetradecanoyl, anteiso-C15) + CoA in the cytosol. anteisopentadecanoyl-glycerol-3-phosphate O-acyltransferase (EC 2.3.1.15), encoded by U7O_RS14145 and U7O_RS13455.
- 1-anteisopentadecanoyl-sn-glycerol 3-phosphate (12-methyl-tetradecanoyl, anteiso-C15) + fa4coa,Anteiso-C15:0 CoA Anteisopentadecanoyl-CoA -> CoA + H+ + 1,2-dianteisopentadecanoyl-sn-glycerol 3-phosphate (12-methyl-tetradecanoyl, anteiso-C15) in the cytosol. anteisopentadecanoyl-1-acylglycerol-3-phosphate O-acyltransferase (EC 2.3.1.51), encoded by U7O_RS11720.
- CTP + H+ + 1,2-dianteisopentadecanoyl-sn-glycerol 3-phosphate (12-methyl-tetradecanoyl, anteiso-C15) -> CDP-1,2-dianteisopentadecanoylglycerol (12-methyl-tetradecanoyl, anteiso-C15) + Diphosphate in the cytosol. anteisopentadecanoyl-phosphatidate cytidylyltransferase (EC 2.7.7.41), encoded by U7O_RS13990.
- CDP-1,2-dianteisopentadecanoylglycerol (12-methyl-tetradecanoyl, anteiso-C15) + Glycerol 3-phosphate -> CMP + H+ + Phosphatidylglycerophosphate (12-methyl-tetradecanoyl, anteiso-C15) in the cytosol. anteisopentadecanoyl-CDPdiacylglycerolsn-glycerol-3-phosphate 3-phosphatidyltransferase (EC 2.7.8.5), encoded by U7O_RS13880.
- fa12coa,Anteiso-C17:0 CoA Anteisoheptadecanoyl-CoA + Glycerol 3-phosphate -> 1-anteisoheptadecanoyl-sn-glycerol 3-phosphate (14-methyl-hexadecanoyl, anteiso-C17) + CoA in the cytosol. anteisoheptadecanoyl-glycerol-3-phosphate O-acyltransferase (EC 2.3.1.15), encoded by U7O_RS13455 and U7O_RS14145.
- 1-anteisoheptadecanoyl-sn-glycerol 3-phosphate (14-methyl-hexadecanoyl, anteiso-C17) + fa12coa,Anteiso-C17:0 CoA Anteisoheptadecanoyl-CoA -> CoA + 1,2-dianteisoheptadecanoyl-sn-glycerol 3-phosphate (14-methyl-hexadecanoyl, anteiso-C17) in the cytosol. anteisoheptadecanoyl-1-acylglycerol-3-phosphate O-acyltransferase (EC 2.3.1.51), encoded by U7O_RS11720.
- CTP + H+ + 1,2-dianteisoheptadecanoyl-sn-glycerol 3-phosphate (14-methyl-hexadecanoyl, anteiso-C17) -> CDP-1,2-dianteisoheptadecanoylglycerol (14-methyl-hexadecanoyl, anteiso-C17) + Diphosphate in the cytosol. anteisoheptadecanoyl-phosphatidate cytidylyltransferase (EC 2.7.7.41), encoded by U7O_RS13990.
- CDP-1,2-dianteisoheptadecanoylglycerol (14-methyl-hexadecanoyl, anteiso-C17) + Glycerol 3-phosphate -> CMP + H+ + Phosphatidylglycerophosphate (14-methyl-hexadecanoyl, anteiso-C17) in the cytosol. anteisoheptadecanoyl-CDPdiacylglycerolsn-glycerol-3-phosphate 3-phosphatidyltransferase (EC 2.7.8.5), encoded by U7O_RS13880.
- H2O + Phosphatidylglycerophosphate (14-methyl-hexadecanoyl, anteiso-C17) -> Phosphatidylglycerol (14-methyl-hexadecanoyl, anteiso-C17) + phosphate in the cytosol. anteisoheptadecanoyl-Phosphatidylglycerophosphate phosphohydrolase (EC 3.1.3.27), no gene assigned.
- CDP-1,2-dianteisoheptadecanoylglycerol (14-methyl-hexadecanoyl, anteiso-C17) + L-serine -> CMP + H+ + Phosphatidylserine (14-methyl-hexadecanoyl, anteiso-C17) in the cytosol. anteisoheptadecanoyl-CDPdiacylglycerol-serine O-phosphatidyltransferase (EC 2.7.8.8), no gene assigned.
- H+ + Phosphatidylserine (14-methyl-hexadecanoyl, anteiso-C17) -> CO2 + Phosphatidylethanolamine (14-methyl-hexadecanoyl, anteiso-C17) in the cytosol. anteisoheptadecanoyl-phosphatidylserine decarboxylase (EC 4.1.1.65), no gene assigned.
- H2O + 1,2-dianteisoheptadecanoyl-sn-glycerol 3-phosphate (14-methyl-hexadecanoyl, anteiso-C17) -> 1,2-Dianteisoheptadecanoyl-sn-glycerol + phosphate in the cytosol. anteisoheptadecanoyl-phosphatidic acid phosphatase (EC 3.1.3.4), no gene assigned.
- 1,2-Dianteisoheptadecanoyl-sn-glycerol + UDPglucose <-> H+ + Monoglucosyl-1,2 dianteisoheptadecanoylglycerol + UDP in the cytosol. anteisoheptadecanoyl-UDP-glucosyltransferase (monoglucosyl), encoded by U7O_RS15240.
- Monoglucosyl-1,2 dianteisoheptadecanoylglycerol + UDPglucose <-> Diglucosyl-1,2 dianteisoheptadecanoylglycerol + H+ + UDP in the cytosol. anteisoheptadecanoyl-UDP-glucosyltransferase (diglucosyl), encoded by U7O_RS15240.
- 1,2-Dianteisoheptadecanoyl-sn-glycerol + ATP -> ADP + H+ + 1,2-dianteisoheptadecanoyl-sn-glycerol 3-phosphate (14-methyl-hexadecanoyl, anteiso-C17) in the cytosol. anteisoheptadecanoyl-Diacylglycerol kinase (EC 2.7.1.107), encoded by U7O_RS12440.
- Glycerol 3-phosphate + H+ + fa1coa,Iso-C14:0 CoA Isotetradecanoyl-CoA -> 1-isotetradecanoyl-sn-glycerol 3-phosphate (12-methyl-tridecanoyl, iso-C14) + CoA in the cytosol. isotetradecanoyl-glycerol-3-phosphate O-acyltransferase (EC 2.3.1.15), encoded by U7O_RS14145 and U7O_RS13455.
- 1-isotetradecanoyl-sn-glycerol 3-phosphate (12-methyl-tridecanoyl, iso-C14) + fa1coa,Iso-C14:0 CoA Isotetradecanoyl-CoA -> CoA + H+ + 1,2-diisotetradecanoyl-sn-glycerol 3-phosphate (12-methyl-tridecanoyl, iso-C14) in the cytosol. isotetradecanoyl-1-acylglycerol-3-phosphate O-acyltransferase (EC 2.3.1.51), encoded by U7O_RS11720.
- CTP + H+ + 1,2-diisotetradecanoyl-sn-glycerol 3-phosphate (12-methyl-tridecanoyl, iso-C14) -> CDP-1,2-diisotetradecanoylglycerol (12-methyl-tridecanoyl, iso-C14) + Diphosphate in the cytosol. isotetradecanoyl-phosphatidate cytidylyltransferase (EC 2.7.7.41), encoded by U7O_RS13990.